Path2Models BMID000000141187: Penicillin and cephalosporin biosynthesis
Organism: Synechococcus sp. (strain CC9902)
1 reaction and 1 gene.
The model assigns no subsystems; reactions are grouped by the KEGG pathway of their KEGG reaction, so a group may be only a fragment of its pathway. Arrows are two-way because the pipeline did not curate directions.

- H2O + penicillin <-> penicilloic acid in the intracellular. Penicillin hydrolase (EC 3.5.2.6), encoded by Syncc9902_0715. KEGG R06363.